# Homologous recombination - Rickettsia prowazekii GvV257
KEGG pathway rpg03440
Organism: Rickettsia prowazekii GvV257 (Prokaryotes > Bacteria > Alphaproteobacteria > Rickettsia)
Projected from a reference pathway through KEGG orthologs, so not all of it need apply to this organism.
Class: Genetic Information Processing > Replication and repair

Homologous recombination (HR) is essential for the accurate repair of DNA double-strand breaks (DSBs), potentially lethal lesions. HR takes place in the late S-G2 phase of the cell cycle and involves the generation of a single-stranded region of DNA, followed by strand invasion, formation of a Holliday junction, DNA synthesis using the intact strand as a template, branch migration and resolution. It is investigated that RecA/Rad51 family proteins play a central role. The breast cancer susceptibility protein Brca2 and the RecQ helicase BLM (Bloom syndrome mutated) are tumor suppressors that maintain genome integrity, at least in part, through HR.

## Genes
* MA5_03895: single-stranded-DNA-specific exonuclease RecJ [K07462; EC 3.1.-.-]
* MA5_01135: single-stranded DNA-binding protein [K03111]
* recF (MA5_01500): recombination protein F [K03629]
* recO (MA5_03995): DNA repair protein RecO [K03584]
* recR (MA5_03490): recombination protein RecR [K06187]
* recA (MA5_00770): recombinase A [K03553]
* ruvA (MA5_03230): Holliday junction DNA helicase RuvA [K03550]
* ruvB (MA5_03235): Holliday junction DNA helicase RuvB [K03551; EC 5.6.2.4]
* ruvC (MA5_01940): Holliday junction resolvase [K01159; EC 3.1.21.10]
* MA5_04210: ATP-dependent DNA helicase RecG [K03655; EC 5.6.2.4]
* MA5_03395: DNA polymerase III subunit beta [K02338; EC 2.7.7.7]
* MA5_01275: DNA polymerase III subunits gamma and tau [K02343; EC 2.7.7.7]
* holA (MA5_02285): DNA polymerase III subunit delta [K02340; EC 2.7.7.7]
* MA5_02195: DNA polymerase III subunit delta' [K02341; EC 2.7.7.7]
* MA5_00625: DNA polymerase III subunit epsilon [K02342; EC 2.7.7.7]
* MA5_01310: DNA polymerase III subunit chi [K02339; EC 2.7.7.7]
* MA5_03955: primosome assembly protein PriA [K04066; EC 5.6.2.4]
